One carbon pool by folate in Paenibacillus mucilaginosus (strain KNP414)
Subsystem of Path2Models BMID000000141518, a genome-scale metabolic model of Paenibacillus mucilaginosus (strain KNP414). It holds 27 reactions and 26 genes.
The model assigns no subsystems; reactions are grouped by the KEGG pathway of their KEGG reaction, so a group may be only a fragment of its pathway. Arrows are two-way because the pipeline did not curate directions.

- (6R)-5,10-methylenetetrahydrofolate + dUMP ⇌ dTMP + dihydrofolate(2-) in the intracellular. 5,10-Methylenetetrahydrofolate:dUMP C-methyltransferase (EC 2.1.1.45), encoded by KNP414_00956 or MetaCyc_GJD1_956_MONOMER.
- H(+) + NADH(2-) + dihydrofolate(2-) ⇌ (6S)-5,6,7,8-tetrahydrofolate + NAD(+) in the intracellular. 5,6,7,8-tetrahydrofolate:NAD+ oxidoreductase (EC 1.5.1.3), encoded by KNP414_00957.
- H(+) + NADH(2-) + folate ⇌ dihydrofolate(2-) + NAD(+) in the intracellular. dihydrofolate:NAD+ oxidoreductase (EC 1.5.1.3), encoded by KNP414_00957.
- H(+) + dihydrofolate(2-) + NADPH ⇌ NADP(+) + (6S)-5,6,7,8-tetrahydrofolate in the intracellular. 5,6,7,8-tetrahydrofolate:NADP+ oxidoreductase (EC 1.5.1.3), encoded by KNP414_00957 or MetaCyc_GJD1_957_MONOMER.
- H(+) + NADPH + folate ⇌ dihydrofolate(2-) + NADP(+) in the intracellular. dihydrofolate:NADP+ oxidoreductase (EC 1.5.1.3), encoded by KNP414_00957.
- (6R)-5,10-methylenetetrahydrofolate + NADP(+) ⇌ (6R)-5,10-methenyltetrahydrofolate + NADPH in the intracellular. 5,10-methylenetetrahydrofolate:NADP+ oxidoreductase (EC 1.5.1.5), encoded by KNP414_02364 or KNP414_02677 or MetaCyc_GJD1_2677_MONOMER.
- H2O + N(1)-(5-phospho-D-ribosyl)glycinamide(1-) + (6R)-5,10-methenyltetrahydrofolate ⇌ 2 H(+) + N(2)-formyl-N(1)-(5-phospho-D-ribosyl)glycinamide(2-) + (6S)-5,6,7,8-tetrahydrofolate in the intracellular. R04326 (EC 2.1.2.2), encoded by KNP414_02975 or KNP414_07320.
- H(+) + N(2)-formyl-N(1)-(5-phospho-D-ribosyl)glycinamide(2-) + (6S)-5,6,7,8-tetrahydrofolate ⇌ 10-formyltetrahydrofolate(2-) + N(1)-(5-phospho-D-ribosyl)glycinamide(1-) in the intracellular. 10-Formyltetrahydrofolate:5'-phosphoribosylglycinamide formyltransferase (EC 2.1.2.2), encoded by KNP414_02975 or KNP414_07320 or KNP414_07319 or MetaCyc_GJD1_7320_MONOMER.
- 10-formyltetrahydrofolate(2-) + 5-amino-1-(5-phospho-D-ribosyl)imidazole-4-carboxamide(2-) ⇌ 5-formamido-1-(5-phospho-D-ribosyl)imidazole-4-carboxamide(2-) + (6S)-5,6,7,8-tetrahydrofolate in the intracellular. 10-Formyltetrahydrofolate:5'-phosphoribosyl-5-amino-4-imidazolecarboxamide formyltransferase (EC 2.1.2.3), encoded by KNP414_07319 or KNP414_02975 or KNP414_07320 or MetaCyc_GJD1_7319_MONOMER.
- (6R)-5,10-methylenetetrahydrofolate + H2O + glycine ⇌ L-serine + (6S)-5,6,7,8-tetrahydrofolate in the intracellular. 5,10-Methylenetetrahydrofolate:glycine hydroxymethyltransferase (EC 2.1.2.1), encoded by KNP414_00043 or KNP414_07401 or MetaCyc_GJD1_43_MONOMER.
- NH4(+) + dihydrolipoylprotein + (6R)-5,10-methylenetetrahydrofolate ⇌ (6S)-5,6,7,8-tetrahydrofolate + S(8)-aminomethyldihydrolipoylprotein in the intracellular. S-aminomethyldihydrolipoylprotein:(6S)-tetrahydrofolate aminomethyltransferase (ammonia-forming) (EC 2.1.2.10), encoded by KNP414_07401 or KNP414_00043.
- L-methionine zwitterion + (6S)-5,6,7,8-tetrahydrofolate ⇌ homocysteine zwitterion + 5-methyltetrahydrofolate(2-) in the intracellular. 5-Methyltetrahydrofolate:L-homocysteine S-methyltransferase (EC 2.1.1.13, 2.1.1.14), encoded by KNP414_02921 or KNP414_04334 or KNP414_04838 or KNP414_05916 or MetaCyc_GJD1_2921_MONOMER.
- H(+) + 5-methyltetrahydrofolate(2-) + dimethyl sulfide ⇌ trimethylsulfonium + (6S)-5,6,7,8-tetrahydrofolate in the intracellular. Trimethylsulfonium:tetrahydrofolate N-methyltransferase (EC 2.1.1.19), no gene assigned.
- H2O + 10-formyltetrahydrofolate(2-) ⇌ H(+) + formate + (6S)-5,6,7,8-tetrahydrofolate in the intracellular. 10-Formyltetrahydrofolate amidohydrolase (EC 3.5.1.10), encoded by KNP414_00659 or MetaCyc_GJD1_659_MONOMER.
- ATP + formate + (6S)-5,6,7,8-tetrahydrofolate ⇌ 10-formyltetrahydrofolate(2-) + ADP + phosphate in the intracellular. Formate:tetrahydrofolate ligase (ADP-forming) (EC 3.5.4.9, 6.3.4.3), encoded by KNP414_02975 or KNP414_07319 or KNP414_07320.
- H2O + (6R)-5,10-methenyltetrahydrofolate ⇌ H(+) + 10-formyltetrahydrofolate(2-) in the intracellular. 5,10-Methenyltetrahydrofolate 5-hydrolase (decyclizing) (EC 3.5.4.9, 6.3.4.3), encoded by KNP414_02364 or KNP414_02677 or MetaCyc_GJD1_2677_MONOMER.
- (6S)-5,6,7,8-tetrahydrofolate + N-formylmethionyl-tRNA(fMet) ⇌ 10-formyltetrahydrofolate(2-) + Met-tRNA(Met) in the intracellular. 10-Formyltetrahydrofolate:L-methionyl-tRNA N-formyltransferase (EC 2.1.2.9), encoded by KNP414_05907.
- 2 H(+) + 2 NADH(2-) + folate ⇌ (6S)-5,6,7,8-tetrahydrofolate + 2 NAD(+) in the intracellular. 5,6,7,8-tetrahydrofolate:NAD+ oxidoreductase (EC 1.5.1.3), encoded by KNP414_00957.
- (6R)-5,10-methylenetetrahydrofolate + NAD(+) ⇌ NADH(2-) + (6R)-5,10-methenyltetrahydrofolate in the intracellular. 5,10-methylenetetrahydrofolate:NAD+ oxidoreductase (EC 1.5.1.15, 1.5.1.5), encoded by KNP414_02364 or KNP414_02677 or MetaCyc_GJD1_2677_MONOMER.
- H(+) + ATP + 5-Formyltetrahydrofolate ⇌ H(+) + (6R)-5,10-methenyltetrahydrofolate + ADP + phosphate in the intracellular. 5-Formyltetrahydrofolate cyclo-ligase (ADP-forming) (EC 6.3.3.2), encoded by KNP414_00607.
- H2O + (6R)-5,10-methenyltetrahydrofolate ⇌ H(+) + 5-Formyltetrahydrofolate in the intracellular. S-Aminomethyldihydrolipoylprotein:(6S)-tetrahydrofolate aminomethyltransferase (ammonia-forming) (EC 2.1.2.10), encoded by KNP414_07401.
- 2 H(+) + 5-formimidoyltetrahydrofolate(2-) ⇌ NH4(+) + (6R)-5,10-methenyltetrahydrofolate in the intracellular. 5-Formiminotetrahydrofolate ammonia-lyase (cyclizing) (EC 4.3.1.4), no gene assigned.
- H(+) + NADH(2-) + (6R)-5,10-methylenetetrahydrofolate ⇌ 5-methyltetrahydrofolate(2-) + NAD(+) in the intracellular. 5-methyltetrahydrofolate:NAD+ oxidoreductase (EC 1.5.1.20), encoded by MetaCyc_GJD1_5916_MONOMER.
- 2 H(+) + 2 reduced ferredoxin + (6R)-5,10-methylenetetrahydrofolate ⇌ 2 oxidized ferredoxin + 5-methyltetrahydrofolate(2-) in the intracellular. 5-methyltetrahydrofolate:ferredoxin oxidoreductase (EC 1.5.7.1), encoded by MetaCyc_GJD1_5916_MONOMER.
- 2 H(+) + 2 NADPH + folate ⇌ 2 NADP(+) + (6S)-5,6,7,8-tetrahydrofolate in the intracellular. 5,6,7,8-tetrahydrofolate:NADP+ oxidoreductase (EC 1.5.1.3), encoded by KNP414_00957.
- D-alanine zwitterion + (6R)-5,10-methylenetetrahydrofolate + H2O ⇌ 2-methylserine zwitterion + (6S)-5,6,7,8-tetrahydrofolate in the intracellular. 5,10-Methylenetetrahydrofolate:D-alanine 2-hydroxymethyltransferase (EC 2.1.2.7), encoded by KNP414_00043 or KNP414_07401.
- glycine + 5-formimidoyltetrahydrofolate(2-) ⇌ N-formimidoylglycine zwitterion + (6S)-5,6,7,8-tetrahydrofolate in the intracellular. 5-Formiminotetrahydrofolate:glycine N-formiminotransferase (EC 2.1.2.4), encoded by MetaCyc_GJD1_6741_MONOMER.

Genes: KNP414_02975, KNP414_07320, KNP414_07319, MetaCyc_GJD1_7320_MONOMER, MetaCyc_GJD1_7319_MONOMER, KNP414_00956, MetaCyc_GJD1_956_MONOMER, KNP414_00043, KNP414_07401, MetaCyc_GJD1_43_MONOMER, KNP414_02921, KNP414_04334, KNP414_04838, KNP414_05916, MetaCyc_GJD1_2921_MONOMER, KNP414_00659, MetaCyc_GJD1_659_MONOMER, KNP414_00957, MetaCyc_GJD1_957_MONOMER, KNP414_02364, KNP414_02677, MetaCyc_GJD1_2677_MONOMER, KNP414_00607, KNP414_05907, MetaCyc_GJD1_5916_MONOMER, MetaCyc_GJD1_6741_MONOMER